# Cardiolipin Biosynthesis CL(a-13:0/i-19:0/i-21:0/i-16:0)[rac] (SMP0468735)

Organism: Homo sapiens
Category: Metabolite Pathway / Metabolic

## Summary
Cardiolipin (CL) is an important component of the inner mitochondrial membrane where it constitutes about 20% of the total lipid composition. It is essential for the optimal function of numerous enzymes that are involved in mitochondrial energy metabolism (Wikipedia). Cardiolipin biosynthesis occurs mainly in the mitochondria, but there also exists an alternative synthesis route for CDP-diacylglycerol that takes place in the endoplasmic reticulum. This second route may supplement this pathway. All membrane-localized enzymes are coloured dark green in the image. First, dihydroxyacetone phosphate (or glycerone phosphate) from glycolysis is used by the cytosolic enzyme glycerol-3-phosphate dehydrogenase [NAD(+)] to synthesize sn-glycerol 3-phosphate. Second, the mitochondrial outer membrane enzyme glycerol-3-phosphate acyltransferase esterifies an acyl-group to the sn-1 position of sn-glycerol 3-phosphate to form 1-acyl-sn-glycerol 3-phosphate (lysophosphatidic acid or LPA). Third, the enzyme 1-acyl-sn-glycerol-3-phosphate acyltransferase converts LPA into phosphatidic acid (PA or 1,2-diacyl-sn-glycerol 3-phosphate) by esterifying an acyl-group to the sn-2 position of the glycerol backbone. PA is then transferred to the inner mitochondrial membrane to continue cardiolipin synthesis. Fourth, magnesium-dependent phosphatidate cytidylyltransferase catalyzes the conversion of PA into CDP-diacylglycerol. Fifth, CDP-diacylglycerol--glycerol-3-phosphate 3-phosphatidyltransferase synthesizes phosphatidylglycerophosphate (PGP). Sixth, phosphatidylglycerophosphatase and protein-tyrosine phosphatase dephosphorylates PGP to form phosphatidylglycerol (PG). Last, cardiolipin synthase catalyzes the synthesis of cardiolipin by transferring a phosphatidyl group from a second CDP-diacylglycerol to PG. It requires a divalent metal cation cofactor.

## References
PMID 16678169, PMID 21173190, PMID 22409430, PMID 18238778, PMID 24549054, PMID 7772607, PMID 14702039, PMID 17974005